Pentose and glucuronate interconversions in an organism or community that the file does not name
Subsystem of acIB2-FNE-F8 (celawson87/reverseEcology), a genome-scale metabolic model of an organism or community that the file does not name. It holds 4 reactions and 6 genes.
The model file names no subsystems; reactions are grouped by the subsystem or pathway that their identifiers have in BiGG, VMH, KEGG or MetaCyc, so a group may be only a fragment of its pathway.

1. D-Altronate hydro-lyase, EC 4.2.1.7
   D-Altronate -> H2O + 2-keto-3-deoxygluconate  (cytosol)
   Genes: acIB2-FNE-F8_CDS_4011 or acIB2-FNE-F8_CDS_2931

2. D-mannonate hydro-lyase, EC 4.2.1.8
   D-Mannonate -> H2O + 2-keto-3-deoxygluconate  (cytosol)
   Genes: acIB2-FNE-F8_CDS_3741 or acIB2-FNE-F8_CDS_2415

3. 2,5-dioxopentanoate:NADP+ 5-oxidoreductase, EC 1.2.1.26, 1.2.1.3
   H2O + NADP + 2,5-Dioxopentanoate -> NADPH + 2-Oxoglutarate + 2 H+  (cytosol)
   Genes: acIB2-FNE-F8_CDS_3949

4. UTP:alpha-D-glucose-1-phosphate uridylyltransferase, EC 2.7.7.9
   UTP + Glucose-1-phosphate <-> PPi + UDP-glucose  (cytosol)
   Genes: acIB2-FNE-F8_CDS_3767

Genes: acIB2-FNE-F8_CDS_4011, acIB2-FNE-F8_CDS_2931, acIB2-FNE-F8_CDS_3741, acIB2-FNE-F8_CDS_2415, acIB2-FNE-F8_CDS_3949, acIB2-FNE-F8_CDS_3767